Model Exported from COBRA Toolbox (emilpaulitz/PCM): MetaCyc:detoxification of reactive carbonyls in chloroplasts
Organism: an organism or community that the file does not name
4 reactions and 4 genes.

- NADPH + H+, proton + Methylglyoxal -> NADP+ + Hydroxyacetone in the chloroplast. aldose reductase (methylglyoxal), encoded by ATws_4_1G38020. Imported from aragem model, gpr from Uniprot
- NADPH + H+, proton + Methylglyoxal -> NADP+ + Hydroxyacetone in the chloroplast. aldose reductase (methylglyoxal), encoded by ATws_4_3G53660. Imported from aragem model, gpr from Uniprot
- NADPH + H+, proton + Methylglyoxal -> NADP+ + Hydroxyacetone in the chloroplast. aldose reductase (methylglyoxal), encoded by ATws_4_4G27160. Imported from aragem model, gpr from Uniprot
- NADPH + H+, proton + Methylglyoxal -> NADP+ + Hydroxyacetone in the chloroplast. aldose reductase (methylglyoxal), encoded by ATws_4_5G13700. Imported from aragem model, gpr from Uniprot